Model Exported from COBRA Toolbox (hongzhonglu/yeast_GEM_multi_omics_analysis): Pentose and glucuronate interconversions
Organism: Saccharomyces cerevisiae S288C
5 reactions and 1 gene.

reaction | equation | compartment | EC | gene rule | PMID
arabinose reductase | H+ + L-arabinose + NADPH => L-arabinitol + NADP(+) | cytoplasm | - | GRE3 [YHR104W] | -
L-arabinitol:NAD+ 4-oxidoreductase (L-xylulose-forming) | L-arabinitol + NAD => H+ + NADH + L-xylulose | cytoplasm | - | - | -
Xylitol:NADP+ 4-oxidoreductase (L-xylulose-forming) | H+ + NADPH + L-xylulose <=> NADP(+) + xylitol | cytoplasm | - | - | -
xylose reductase | D-xylose + H+ + NADPH => NADP(+) + xylitol | cytoplasm | - | GRE3 [YHR104W] | -
D-arabinitol:NAT 4-oxidoreductase | NAD + D-arabinitol => D-xylulose + H+ + NADH | cytoplasm | - | - | -